filtered-Reactions.tbl (DriesClose/Validation-PaRMMoSaHN): THIAZOLE-SYN-GS1
Organism: an organism or community that the file does not name
3 reactions and 3 genes.

1. 1-Deoxy-D-xylulose-5-phosphate pyruvate-lyase (carboxylating), EC 2.2.1.7, 4.1.3.37
   Pyruvate + H+ + Glyceraldehyde3-phosphate → CO2 + 1-deoxy-D-xylulose5-phosphate  (cytosol)
   Genes: NOEMGP_07470
   KEGG R05636; MetaNetX MNXR97831

2. RXN-9787, EC 2.8.1.7
   L-Cysteine + a [ThiI sulfur-carrier protein]-L-cysteine → L-Alanine + a ThiI persulfide  (cytosol)
   Genes: NOEMGP_18350 or NOEMGP_21755

3. RXN-9788, EC 2.8.1.7
   2 Reducedferredoxin + a ThiI persulfide + Adenylated-ThiS-Proteins → AMP + 2 Oxidizedferredoxin + a [ThiI sulfur-carrier protein]-L-cysteine + C-terminal Gly-NH-CH(2)-C(O)SH residue  (cytosol)
   Genes: NOEMGP_18350 or NOEMGP_21755

Genes: NOEMGP_07470, NOEMGP_18350, NOEMGP_21755